The Consensus Genome-Scale Metabolic Model of Yeast (hongzhonglu/digital_cell_course): Transport [c, e] (part 1 of 2)
Organism: Saccharomyces cerevisiae S288C
268 reactions and 121 genes.

reaction | equation | compartment | EC | gene rule | PMID
r_0227: ATPase, cytosolic | ATP [cytoplasm] + H2O [cytoplasm] -> ADP [cytoplasm] + H+ [extracellular] + phosphate [cytoplasm] | several | 3.6.1.5, 3.6.3.6 | (PMP1 and PMP2 and PMA1) or (PMP1 and PMP2 and PMA2) or YND1 | 10409709
r_1096: (R)-mevalonate transport | (R)-mevalonate [extracellular] <-> (R)-mevalonate [cytoplasm] | several | - | AQR1 or JEN1 | 15215118
r_1097: (R,R)-butanediol transport | (R,R)-2,3-butanediol [cytoplasm] <-> (R,R)-2,3-butanediol [extracellular] | several | - | - | 10938079
r_1098: 2-methylbutyl transport | 2-methylbutyl acetate [cytoplasm] -> 2-methylbutyl acetate [extracellular] | several | - | - | 10653746
r_1101: 4-aminobutyrate transport | gamma-aminobutyrate [extracellular] + H+ [extracellular] -> gamma-aminobutyrate [cytoplasm] + H+ [cytoplasm] | several | - | UGA4 or PUT4 | -
r_1102: 5-aminolevulinate transport | 5-aminolevulinate [extracellular] + H+ [extracellular] -> 5-aminolevulinate [cytoplasm] + H+ [cytoplasm] | several | - | UGA4 | -
r_1103: 5-formyltetrahydrofolic acid transport | 5-formyltetrahydrofolic acid [extracellular] <-> 5-formyltetrahydrofolic acid [cytoplasm] | several | - | - | 8573145
r_1104: 8-Amino-7-oxononanoate transport | 8-amino-7-oxononanoate [extracellular] + H+ [extracellular] <-> 8-amino-7-oxononanoate [cytoplasm] + H+ [cytoplasm] | several | - | BIO5 | 10333520
r_1106: acetate transport | acetate [cytoplasm] <-> acetate [extracellular] | several | - | ADY2 | 14968426
r_1107: acetic ester transport | ethyl acetate [cytoplasm] -> ethyl acetate [extracellular] | several | - | - | 10653746
r_1108: adenine transport | adenine [extracellular] + H+ [extracellular] -> adenine [cytoplasm] + H+ [cytoplasm] | several | - | FCY2 or FCY21 or FCY22 | -
r_1109: adenosine transport | adenosine [extracellular] + H+ [extracellular] -> adenosine [cytoplasm] + H+ [cytoplasm] | several | - | FUN26 | 10827169
r_1113: allantoate uniport | allantoate [extracellular] -> allantoate [cytoplasm] | several | - | DAL5 | -
r_1114: allantoin uniport | allantoin [extracellular] -> allantoin [cytoplasm] | several | - | DAL4 | -
r_1115: ammonia transport | ammonium [extracellular] <-> ammonium [cytoplasm] | several | - | ATO3 or MEP1 or MEP2 or MEP3 | 12966084
r_1119: biotin uptake | biotin [extracellular] + H+ [extracellular] -> biotin [cytoplasm] + H+ [cytoplasm] | several | - | VHT1 | -
r_1132: cytidine transport | cytidine [extracellular] + H+ [extracellular] -> cytidine [cytoplasm] + H+ [cytoplasm] | several | - | FUN26 | 10827170
r_1133: cytosine transport | cytosine [extracellular] + H+ [extracellular] -> cytosine [cytoplasm] + H+ [cytoplasm] | several | - | FCY2 or FCY21 or FCY22 or TPN1 | -
r_1134: D-fructose transport | D-fructose [extracellular] -> D-fructose [cytoplasm] | several | - | HXT15 or HXT7 or HXT6 or HXT3 or HXT13 or HXT10 or HXT4 or HXT1 or HXT5 or HXT8 or HXT9 or HXT16 or HXT2 or HXT17 or HXT11 | -
r_1135: D-galactose transport | D-galactose [extracellular] + H+ [extracellular] -> D-galactose [cytoplasm] + H+ [cytoplasm] | several | - | HXT10 or HXT9 or GAL2 or HXT14 or HXT11 | -
r_1136: D-lactate transport | (R)-lactate [extracellular] + H+ [extracellular] <-> (R)-lactate [cytoplasm] + H+ [cytoplasm] | several | - | JEN1 | -
r_1139: D-mannose transport | D-mannose [extracellular] + H+ [extracellular] -> D-mannose [cytoplasm] + H+ [cytoplasm] | several | - | HXT15 or HXT7 or HXT1 or HXT6 or HXT3 or HXT13 or HXT10 or HXT5 or HXT8 or HXT9 or HXT16 or HXT17 or HXT11 | -
r_1146: episterol transport | episterol [extracellular] <-> episterol [cytoplasm] | several | - | PDR11 or AUS1 | 12077145
r_1147: ergosterol transport | ergosterol [extracellular] <-> ergosterol [cytoplasm] | several | - | PDR11 or AUS1 | 12077145
r_1149: ethanolamine transport | ethanolamine [extracellular] <-> ethanolamine [cytoplasm] | several | - | HNM1 | 15201274
r_1161: fecosterol transport | fecosterol [extracellular] <-> fecosterol [cytoplasm] | several | - | PDR11 or AUS1 | 12077145
r_1164: folic acid transport | folate [extracellular] <-> folate [cytoplasm] | several | - | - | 15215118
r_1166: glucose transport | D-glucose [extracellular] -> D-glucose [cytoplasm] | several | - | HXT15 or MPH2 or HXT7 or HXT6 or HXT3 or STL1 or HXT13 or HXT10 or HXT4 or HXT1 or HXT5 or HXT8 or HXT9 or HXT16 or MPH3 or GAL2 or HXT2 or HXT17 or HXT11 or CIN10 | 10618490
r_1167: glutathione transport | glutathione [extracellular] -> glutathione [cytoplasm] | several | - | OPT1 | 10788431
r_1169: glycero-3-phospho-1-inositol transport | 1-(sn-glycero-3-phospho)-1D-myo-inositol [extracellular] <-> 1-(sn-glycero-3-phospho)-1D-myo-inositol [cytoplasm] | several | - | GIT1 | 15145930
r_1170: glycero-3-phosphocholine transport | sn-glycero-3-phosphocholine [extracellular] <-> sn-glycero-3-phosphocholine [cytoplasm] | several | - | GIT1 | 15145930
r_1173: glycine transport | H+ [extracellular] + L-glycine [extracellular] <-> H+ [cytoplasm] + L-glycine [cytoplasm] | several | - | AGP1 or GAP1 or TAT2 or PUT4 or DIP5 | 9573211
r_1176: guanine transport | guanine [extracellular] + H+ [extracellular] <-> guanine [cytoplasm] + H+ [cytoplasm] | several | - | FCY2 or FCY21 or FCY22 | -
r_1177: inositol transport | H+ [extracellular] + myo-inositol [extracellular] -> H+ [cytoplasm] + myo-inositol [cytoplasm] | several | - | ITR1 or ITR2 | -
r_1178: iron (II) transport | iron(2+) [extracellular] -> iron(2+) [cytoplasm] | several | - | FET4 or FET3 | 9115232
r_1180: isoamyl acetate transport | isoamyl acetate [cytoplasm] -> isoamyl acetate [extracellular] | several | - | - | 10653746
r_1181: isobutyl acetate transport | isobutyl acetate [cytoplasm] -> isobutyl acetate [extracellular] | several | - | - | 10653746
r_1183: L-alanine transport | H+ [extracellular] + L-alanine [extracellular] <-> H+ [cytoplasm] + L-alanine [cytoplasm] | several | - | AGP1 or GAP1 or PUT4 or DIP5 | 7495881, 9489675
r_1184: L-arganine transport | H+ [extracellular] + L-arginine [extracellular] <-> H+ [cytoplasm] + L-arginine [cytoplasm] | several | - | CAN1 or GAP1 or ALP1 | -
r_1186: L-asparagine transport | H+ [extracellular] + L-asparagine [extracellular] <-> H+ [cytoplasm] + L-asparagine [cytoplasm] | several | - | AGP1 or GNP1 or GAP1 or DIP5 | 8660458
r_1190: L-aspartate transport | H+ [extracellular] + L-aspartate [extracellular] <-> H+ [cytoplasm] + L-aspartate [cytoplasm] | several | - | AGP3 or GAP1 or DIP5 | -
r_1191: L-carnitine transport | (R)-carnitine [extracellular] <-> (R)-carnitine [cytoplasm] | several | - | AGP2 | -
r_1192: L-cystine transport | H+ [extracellular] + L-cysteine [extracellular] <-> H+ [cytoplasm] + L-cysteine [cytoplasm] | several | - | BAP2 or TAT1 or AGP1 or BAP3 or GNP1 or GAP1 or TAT2 | 9573211
r_1196: L-glutamate transport | H+ [extracellular] + L-glutamate [extracellular] <-> H+ [cytoplasm] + L-glutamate [cytoplasm] | several | - | AGP1 or AGP3 or GAP1 or DIP5 | -
r_1199: L-glutamine transport | H+ [extracellular] + L-glutamine [extracellular] <-> H+ [cytoplasm] + L-glutamine [cytoplasm] | several | - | AGP1 or GNP1 or GAP1 or DIP5 | -
r_1201: L-histidine transport | H+ [extracellular] + L-histidine [extracellular] <-> H+ [cytoplasm] + L-histidine [cytoplasm] | several | - | TAT1 or HIP1 or GAP1 | -
r_1205: L-isoleucine transport | H+ [extracellular] + L-isoleucine [extracellular] <-> H+ [cytoplasm] + L-isoleucine [cytoplasm] | several | - | BAP2 or TAT1 or AGP1 or BAP3 or GAP1 | -
r_1207: L-lactate transport | (S)-lactate [extracellular] + H+ [extracellular] -> (S)-lactate [cytoplasm] + H+ [cytoplasm] | several | - | JEN1 | 10198029
r_1211: L-leucine transport | H+ [extracellular] + L-leucine [extracellular] <-> H+ [cytoplasm] + L-leucine [cytoplasm] | several | - | BAP2 or TAT1 or AGP1 or BAP3 or GNP1 or GAP1 | -
r_1213: L-lysine transport | H+ [extracellular] + L-lysine [extracellular] <-> H+ [cytoplasm] + L-lysine [cytoplasm] | several | - | GAP1 or LYP1 | -
r_1214: L-methionine transport | H+ [extracellular] + L-methionine [extracellular] <-> H+ [cytoplasm] + L-methionine [cytoplasm] | several | - | BAP2 or AGP1 or BAP3 or GNP1 or MUP1 or MUP3 or GAP1 | -
r_1215: L-phenylalanine transport | H+ [extracellular] + L-phenylalanine [extracellular] <-> H+ [cytoplasm] + L-phenylalanine [cytoplasm] | several | - | BAP2 or AGP1 or BAP3 or GAP1 or TAT2 | -
r_1216: L-proline transport | H+ [extracellular] + L-proline [extracellular] <-> H+ [cytoplasm] + L-proline [cytoplasm] | several | - | GAP1 or PUT4 | -
r_1217: L-serine transport | H+ [extracellular] + L-serine [extracellular] <-> H+ [cytoplasm] + L-serine [cytoplasm] | several | - | AGP1 or GNP1 or AGP3 or GAP1 or DIP5 or TMS1 | -
r_1218: L-threonine transport | H+ [extracellular] + L-threonine [extracellular] <-> H+ [cytoplasm] + L-threonine [cytoplasm] | several | - | AGP1 or GNP1 or GAP1 | 9489675
r_1219: L-tryptophan transport | H+ [extracellular] + L-tryptophan [extracellular] <-> H+ [cytoplasm] + L-tryptophan [cytoplasm] | several | - | BAP2 or TAT1 or BAP3 or GAP1 or TAT2 | 9573211
r_1223: L-tyrosine transport | H+ [extracellular] + L-tyrosine [extracellular] <-> H+ [cytoplasm] + L-tyrosine [cytoplasm] | several | - | BAP2 or TAT1 or AGP1 or BAP3 or GAP1 or TAT2 | -
r_1224: L-valine transport | H+ [extracellular] + L-valine [extracellular] <-> H+ [cytoplasm] + L-valine [cytoplasm] | several | - | BAP2 or TAT1 or AGP1 or BAP3 or GAP1 | -
r_1225: lanosterol transport | lanosterol [extracellular] <-> lanosterol [cytoplasm] | several | - | PDR11 or AUS1 | 12077145
r_1227: maltose transport | H+ [extracellular] + maltose [extracellular] -> H+ [cytoplasm] + maltose [cytoplasm] | several | - | MAL31 or MPH2 or MAL11 or MPH3 | 7483839
r_1228: N,N'-diformyldityrosine transport | N,N'-diformyldityrosine [cytoplasm] -> N,N'-diformyldityrosine [extracellular] | several | - | DTR1 | 12455697
r_1235: nicotinate transport | nicotinate [extracellular] <-> nicotinate [cytoplasm] | several | - | TNA1 | 10869563
r_1238: orntithine transport | H+ [extracellular] + ornithine [extracellular] <-> H+ [cytoplasm] + ornithine [cytoplasm] | several | - | GAP1 | -
r_1241: pantothenate transport | (R)-pantothenate [extracellular] + H+ [extracellular] <-> (R)-pantothenate [cytoplasm] + H+ [cytoplasm] | several | - | FEN2 | -
r_1243: phenethyl acetate transport | phenethyl acetate [cytoplasm] -> phenethyl acetate [extracellular] | several | - | - | 10653746
r_1244: phosphate transport | H+ [extracellular] + phosphate [extracellular] <-> H+ [cytoplasm] + phosphate [cytoplasm] | several | - | PHO89 or PHO87 or PHO90 or PHO84 or PHO91 | -
r_1249: potassium transport | H+ [extracellular] + potassium [extracellular] <-> H+ [cytoplasm] + potassium [cytoplasm] | several | - | NHX1 or TRK1 | 3043197
r_1253: pyridoxine symport | H+ [extracellular] + pyridoxine [extracellular] <-> H+ [cytoplasm] + pyridoxine [cytoplasm] | several | - | TPN1 | 12649274
r_1254: pyruvate transport | H+ [extracellular] + pyruvate [extracellular] <-> H+ [cytoplasm] + pyruvate [cytoplasm] | several | - | JEN1 | -
r_1255: S-adenosyl-L-methionine transport | H+ [extracellular] + S-adenosyl-L-methionine [extracellular] -> H+ [cytoplasm] + S-adenosyl-L-methionine [cytoplasm] | several | - | SAM3 | -
r_1257: S-methylmethionine permease | H+ [extracellular] + S-methyl-L-methionine [extracellular] -> H+ [cytoplasm] + S-methyl-L-methionine [cytoplasm] | several | - | MMP1 | -
r_1258: sodium proton antiporter | H+ [extracellular] + sodium [cytoplasm] <-> H+ [cytoplasm] + sodium [extracellular] | several | - | NHX1 or NHA1 | -
r_1262: spermine transport | H+ [cytoplasm] + spermine [extracellular] <-> H+ [extracellular] + spermine [cytoplasm] | several | - | TPO2 or TPO1 or TPO4 or TPO3 | 9920864
r_1266: sulfate uniport | sulphate [extracellular] -> sulphate [cytoplasm] | several | - | SUL1 or SUL2 | -
r_1267: sulfite transport | sulphite [cytoplasm] -> sulphite [extracellular] | several | - | SSU1 | 10870099
r_1268: taurine transport | taurine [cytoplasm] <-> taurine [extracellular] | several | - | - | 8293962
r_1270: thiamine transport | H+ [extracellular] + thiamine [extracellular] -> H+ [cytoplasm] + thiamine [cytoplasm] | several | - | THI7 or NRT1 or THI72 | -
r_1272: uracil transport | H+ [extracellular] + uracil [extracellular] -> H+ [cytoplasm] + uracil [cytoplasm] | several | - | FUR4 | -
r_1273: urea transport | 2 H+ [extracellular] + urea [extracellular] <-> 2 H+ [cytoplasm] + urea [cytoplasm] | several | - | DUR3 | -
r_1274: uridine transport | H+ [extracellular] + uridine [extracellular] -> H+ [cytoplasm] + uridine [cytoplasm] | several | - | FUI1 | 10827169
r_1277: water diffusion | H2O [extracellular] <-> H2O [cytoplasm] | several | - | AQY2 or AQY1 | 9765289
r_1573: 2-isopropylmalate transport | 2-isopropylmalate [cytoplasm] <-> 2-isopropylmalate [extracellular] | several | - | - | -
r_1575: 2-methyl-1-butanol transport | 2-methylbutanol [cytoplasm] <-> 2-methylbutanol [extracellular] | several | - | - | -
r_1578: 2-methylbutanal transport | 2-methylbutanal [cytoplasm] <-> 2-methylbutanal [extracellular] | several | - | - | -
r_1582: 2-methylpropanal transport | isobutyraldehyde [cytoplasm] <-> isobutyraldehyde [extracellular] | several | - | - | -
r_1590: 2-phenylethanol transport | 2-phenylethanol [extracellular] <-> 2-phenylethanol [cytoplasm] | several | - | - | -
r_1597: 3-methyl-oxopentanoate trasport | (S)-3-methyl-2-oxopentanoate [extracellular] <-> (S)-3-methyl-2-oxopentanoate [cytoplasm] | several | - | - | -
r_1599: 3-methylbutanal transport | 3-methylbutanal [cytoplasm] <-> 3-methylbutanal [extracellular] | several | - | - | -
r_1605: 4-aminobenzoate transport | 4-aminobenzoate [cytoplasm] <-> 4-aminobenzoate [extracellular] | several | - | - | -
r_1628: 7,8-diaminononanoate transport | 7,8-diaminononanoate [extracellular] <-> 7,8-diaminononanoate [cytoplasm] | several | - | - | -
r_1633: acetaldehyde transport | acetaldehyde [extracellular] <-> acetaldehyde [cytoplasm] | several | - | - | -
r_1686: citrate transport | citrate [extracellular] <-> citrate [cytoplasm] | several | - | - | -
r_1697: CO2 transport | CO2 [cytoplasm] <-> CO2 [extracellular] | several | - | - | -
r_1707: D-arabinose transport | D-arabinose [extracellular] <-> D-arabinose [cytoplasm] | several | - | HXT7 or HXT4 | -
r_1713: D-glucosamine 6-phosphate uniport | alpha-D-glucosamine 6-phosphate [extracellular] <-> alpha-D-glucosamine 6-phosphate [cytoplasm] | several | - | - | -
r_1717: D-sorbitol transport | D-glucitol [extracellular] <-> D-glucitol [cytoplasm] | several | - | HXT15 or HXT13 or HXT16 or HXT17 | -
r_1719: D-xylose transport | D-xylose [extracellular] <-> D-xylose [cytoplasm] | several | - | HXT4 | -
r_1728: deoxyadenosine transport | 2'-deoxyadenosine [extracellular] -> 2'-deoxyadenosine [cytoplasm] | several | - | - | -
r_1731: deoxycytidine transport | deoxycytidine [extracellular] -> deoxycytidine [cytoplasm] | several | - | - | -
r_1732: deoxyguanosine transport | 2'-deoxyguanosine [extracellular] -> 2'-deoxyguanosine [cytoplasm] | several | - | - | -
r_1733: deoxyinosine transport | 2'-deoxyinosine [extracellular] -> 2'-deoxyinosine [cytoplasm] | several | - | - | -
r_1735: deoxyuridine transport | 2'-deoxyuridine [extracellular] -> 2'-deoxyuridine [cytoplasm] | several | - | FUI1 | -
r_1750: dTTP uniport | dTTP [extracellular] <-> dTTP [cytoplasm] | several | - | - | -
r_1762: ethanol transport | ethanol [cytoplasm] <-> ethanol [extracellular] | several | - | - | -
r_1777: myristate (n-C14:0) transport | myristate [extracellular] <-> myristate [cytoplasm] | several | - | - | -
r_1795: formate transport | formate [extracellular] <-> formate [cytoplasm] | several | - | AQR1 | -
r_1796: formate transport | fumarate [extracellular] <-> fumarate [cytoplasm] | several | - | - | -
r_1813: glycoaldehyde transport | glycolaldehyde [extracellular] <-> glycolaldehyde [cytoplasm] | several | - | - | -
r_1816: glyoxylate transport | glyoxylate [cytoplasm] <-> glyoxylate [extracellular] | several | - | AQR1 | -
r_1823: guanosine transport | guanosine [extracellular] -> guanosine [cytoplasm] | several | - | - | -
r_1824: H+ diffusion | H+ [extracellular] -> H+ [cytoplasm] | several | - | - | -
r_1835: hexadecanoate (n-C16:0) transport | palmitate [extracellular] <-> palmitate [cytoplasm] | several | - | FAT1 | -
r_1836: hexadecenoate (n-C16:1) transport | palmitoleate [extracellular] <-> palmitoleate [cytoplasm] | several | - | FAT1 | -
r_1842: hypoxanthine transport | hypoxanthine [extracellular] <-> hypoxanthine [cytoplasm] | several | - | - | -
r_1845: indole-3-acetaldehyde transport | indol-3-ylacetaldehyde [cytoplasm] <-> indol-3-ylacetaldehyde [extracellular] | several | - | - | -
r_1848: inosine transport | inosine [extracellular] -> inosine [cytoplasm] | several | - | - | -
r_1863: isoamyl alcohol transport | isoamylol [cytoplasm] <-> isoamylol [extracellular] | several | - | - | -
r_1868: isobutyl alcohol transport | isobutanol [cytoplasm] <-> isobutanol [extracellular] | several | - | - | -
r_1876: L-arabinitol transport | L-arabinitol [extracellular] <-> L-arabinitol [cytoplasm] | several | - | - | -
r_1877: L-arabinoase transport | L-arabinose [extracellular] <-> L-arabinose [cytoplasm] | several | - | HXT7 or HXT4 | -
r_1895: L-homoserine transport | L-homoserine [extracellular] <-> L-homoserine [cytoplasm] | several | - | - | -
r_1901: L-malate transport | (S)-malate [extracellular] <-> (S)-malate [cytoplasm] | several | - | - | -
r_1652: alpha-ketoglutarate/malate transporter | (S)-malate [extracellular] + 2-oxoglutarate [cytoplasm] <-> (S)-malate [cytoplasm] + 2-oxoglutarate [extracellular] | several | - | - | -
r_1588: 2-oxoglutarate transport | 2-oxoglutarate [extracellular] <-> 2-oxoglutarate [cytoplasm] | several | - | - | -
r_1908: L-sorbitol transport | L-glucitol [extracellular] <-> L-glucitol [cytoplasm] | several | - | HXT15 or HXT13 or HXT16 or HXT17 | -
r_1910: L-sorbose transport | L-sorbose [extracellular] <-> L-sorbose [cytoplasm] | several | - | HXT15 or HXT7 or HXT6 or HXT3 or HXT13 or HXT10 or HXT4 or HXT5 or HXT8 or HXT9 or HXT16 or HXT17 or HXT11 | -
r_1972: NMN transport | NMN [extracellular] -> NMN [cytoplasm] | several | - | - | -
r_1979: O2 transport | oxygen [extracellular] <-> oxygen [cytoplasm] | several | - | - | -
r_1981: octadecanoate (n-C18:0) transport | stearate [extracellular] <-> stearate [cytoplasm] | several | - | FAT1 | -
r_1988: oxaloacetate transport | oxaloacetate [cytoplasm] <-> oxaloacetate [extracellular] | several | - | - | -
r_1990: oxidized glutathione uniport | glutathione disulfide [extracellular] -> glutathione disulfide [cytoplasm] | several | - | OPT1 | -
r_1998: PAP uniport | adenosine 3',5'-bismonophosphate [extracellular] <-> adenosine 3',5'-bismonophosphate [cytoplasm] | several | - | - | -
r_2002: phenylacetaldehyde transport | phenylacetaldehyde [cytoplasm] <-> phenylacetaldehyde [extracellular] | several | - | - | -
r_2040: riboflavin transport | riboflavin [extracellular] -> riboflavin [cytoplasm] | several | - | MCH5 | -
r_2041: ribose transporter | D-ribose [extracellular] -> D-ribose [cytoplasm] | several | - | HXT7 or HXT4 | -
r_2057: succinate transport | succinate [extracellular] <-> succinate [cytoplasm] | several | - | - | -
r_2075: thymidine transport | thymidine [extracellular] <-> thymidine [cytoplasm] | several | - | - | -
r_2079: trehalose transporter | H+ [cytoplasm] + trehalose [cytoplasm] <-> H+ [extracellular] + trehalose [extracellular] | several | - | MAL11 | 10957961
r_2084: tryptophol transport | tryptophol [cytoplasm] <-> tryptophol [extracellular] | several | - | - | -
r_2101: xanthine transport | 9H-xanthine [extracellular] <-> 9H-xanthine [cytoplasm] | several | - | - | -
r_2103: xanthosine transport | xanthosine [extracellular] -> xanthosine [cytoplasm] | several | - | - | -
r_2105: xylitol transport | xylitol [extracellular] <-> xylitol [cytoplasm] | several | - | HXT15 or FPS1 | -
r_2136: 14-demethyllanosterol transport | 14-demethyllanosterol [extracellular] <-> 14-demethyllanosterol [cytoplasm] | several | - | - | -